Transport, Outer Membrane in an organism or community that the file does not name
Subsystem of iECB_1328 (pascalaldo/bigg_models_data), a genome-scale metabolic model of an organism or community that the file does not name. It holds 47 reactions and 25 genes.
The model file names no subsystems; reactions are grouped by the subsystem or pathway that their identifiers have in BiGG, VMH, KEGG or MetaCyc, so a group may be only a fragment of its pathway.

reaction | equation | compartment | EC | gene rule | PMID
14GLUCANtexi: 1,4-alpha-D-glucan transport via diffusion (extracellular to periplasm) irreversible | 1,4-alpha-D-glucan [extracellular space] -> 1,4-alpha-D-glucan [periplasm] | several | 2.4.1.161 | ECB_03908 | -
ACNAMtex: N-acetylneuraminate transport via diffusion (extracellular to periplasm) | N-Acetylneuraminate [extracellular space] <-> N-Acetylneuraminate [periplasm] | several | - | ECB_04178 or ECB_00933 or ECB_02142 | -
ADNtex: adenosine transport via diffusion (extracellular to periplasm) | Adenosine [extracellular space] <-> Adenosine [periplasm] | several | - | ECB_00359 | -
ADOCBLtonex: Adenosylcobalimin transport via ton system (extermal) | Adenosylcobalamin [extracellular space] + H+ [periplasm] -> Adenosylcobalamin [periplasm] + H+ [cytosol] | several | - | ECB_03851 and (ECB_01226 and ECB_02879 and ECB_02880) | -
ARBTNtex: aerobactin secretion (to extracellular) | aerobactin minus Fe3 [periplasm] + H+ [periplasm] -> aerobactin minus Fe3 [extracellular space] + H+ [cytosol] | several | - | - | -
ARBTNtonex: aerobactin transport via ton system (extracellular) | Aerobactin [extracellular space] + H+ [periplasm] -> Aerobactin [periplasm] + H+ [cytosol] | several | - | - | -
CBItonex: Cobinamide transport via ton system (extermal) | Cobinamide [extracellular space] + H+ [periplasm] -> Cobinamide [periplasm] + H+ [cytosol] | several | - | ECB_03851 and (ECB_01226 and ECB_02879 and ECB_02880) | -
CBL1tonex: Cob(1)alamin transport via ton system (extermal) | Cob(I)alamin [extracellular space] + H+ [periplasm] -> Cob(I)alamin [periplasm] + H+ [cytosol] | several | - | ECB_03851 and (ECB_01226 and ECB_02879 and ECB_02880) | -
CMtpp: Chloramphenicol transport via TolC system | Chloramphenicol [periplasm] + H+ [periplasm] -> Chloramphenicol [extracellular space] + H+ [cytosol] | several | - | ECB_00414 and ECB_02361 and ECB_02907 | -
CPGNtonex: Coprogen transport via ton system (extracellular) | coprogen [extracellular space] + H+ [periplasm] -> coprogen [periplasm] + H+ [cytosol] | several | - | ECB_01098 and (ECB_01226 and ECB_02879 and ECB_02880) | -
CUt3: copper transport out via proton antiport | Cu+ [cytosol] + H+ [extracellular space] -> Cu+ [extracellular space] + H+ [cytosol] | several | - | ECB_00533 and ECB_00534 and ECB_00535 and ECB_00536 | -
DADNtex: deoxyadenosine transport via diffusion (extracellular to periplasm) | Deoxyadenosine [extracellular space] <-> Deoxyadenosine [periplasm] | several | - | ECB_00359 | -
DCYTtex: deoxycytidine transport via diffusion (extracellular to periplasm) | Deoxycytidine [extracellular space] <-> Deoxycytidine [periplasm] | several | - | ECB_00359 | -
DDCAtexi: Fatty acid (dodecanoate) transport via facilitated irreversible diffusion (extracellular to periplasm) | Dodecanoate (n-C12:0) [extracellular space] -> Dodecanoate (n-C12:0) [periplasm] | several | - | ECB_02268 | -
DOXRBCNtpp: Doxorubicin transport via TolC system | doxorubicin [periplasm] + H+ [periplasm] -> doxorubicin [extracellular space] + H+ [cytosol] | several | - | ECB_00414 and ECB_02361 and ECB_02907 | -
DURItex: deoxyuridine transport via diffusion (extracellular to periplasm) | Deoxyuridine [extracellular space] <-> Deoxyuridine [periplasm] | several | - | ECB_00359 | -
FE3DCITtonex: ferric-dicitrate transport via ton system (extracellular) | Fe(III)dicitrate [extracellular space] + H+ [periplasm] -> Fe(III)dicitrate [periplasm] + H+ [cytosol] | several | - | ECB_04157 and (ECB_01226 and ECB_02879 and ECB_02880) | -
FE3DHBZStonex: ferric 2,3-dihydroxybenzoylserine transport via ton system (extracellular) | ferric 2,3-dihydroxybenzoylserine [extracellular space] + H+ [periplasm] -> ferric 2,3-dihydroxybenzoylserine [periplasm] + H+ [cytosol] | several | - | (ECB_00772 and (ECB_01226 and ECB_02879 and ECB_02880)) or (ECB_02084 and (ECB_01226 and ECB_02879 and ECB_02880)) | -
FE3HOXtonex: Fe(III)hydroxamine transport via ton system (extracellular) | Fe(III)hydroxamate [extracellular space] + H+ [periplasm] -> Fe(III)hydroxamate [periplasm] + H+ [cytosol] | several | - | ECB_00149 and (ECB_01226 and ECB_02879 and ECB_02880) | -
FECRMtonex: ferrichrome transport via ton system (extracellular) | Ferrichrome [extracellular space] + H+ [periplasm] -> Ferrichrome [periplasm] + H+ [cytosol] | several | - | ECB_00149 and (ECB_01226 and ECB_02879 and ECB_02880) | -
FEENTERtonex: Fe-enterobactin transport via ton system (extracellular) | Fe-enterobactin [extracellular space] + H+ [periplasm] -> Fe-enterobactin [periplasm] + H+ [cytosol] | several | - | ECB_00550 and (ECB_01226 and ECB_02879 and ECB_02880) | -
FEOXAMtonex: ferroxamine transport via ton system (extracellular) | ferroxamine [extracellular space] + H+ [periplasm] -> ferroxamine [periplasm] + H+ [cytosol] | several | - | ECB_00149 and (ECB_01226 and ECB_02879 and ECB_02880) | -
FUSAtpp: Fusidic acid transport via TolC system | fusidic acid [periplasm] + H+ [periplasm] -> fusidic acid [extracellular space] + H+ [cytosol] | several | - | ECB_00414 and ECB_02361 and ECB_02907 | -
GUAtex: Guanine transport via diffusion (extracellular to periplasm) | Guanine [extracellular space] <-> Guanine [periplasm] | several | - | ECB_00359 | -
HDCAtexi: Hexadecanoate transport via facilitated irreversible diffusion (extracellular to periplasm) | Hexadecanoate (n-C16:0) [extracellular space] -> Hexadecanoate (n-C16:0) [periplasm] | several | - | ECB_02268 | -
HDCEAtexi: Hexadecenoate transport via facilitated irreversible diffusion (extracellular to periplasm) | Hexadecenoate (n-C16:1) [extracellular space] -> Hexadecenoate (n-C16:1) [periplasm] | several | - | ECB_02268 | -
INStex: inosine transport via diffusion (extracellular to periplasm) | Inosine [extracellular space] <-> Inosine [periplasm] | several | - | ECB_00359 | -
MALTHXtexi: maltohexaose transport via diffusion (extracellular to periplasm) irreversible | Maltohexaose [extracellular space] -> Maltohexaose [periplasm] | several | - | ECB_03908 | -
MALTPTtexi: maltopentaoseMaltotriose transport via diffusion (extracellular to periplasm) irreversible | Maltopentaose [extracellular space] -> Maltopentaose [periplasm] | several | - | ECB_03908 | -
MALTTRtexi: Maltotriose transport via diffusion (extracellular to periplasm) irreversible | Maltotriose [extracellular space] -> Maltotriose [periplasm] | several | - | ECB_03908 | -
MALTTTRtexi: maltotetraoseMaltotriose transport via diffusion (extracellular to periplasm) irreversible | Maltotetraose [extracellular space] -> Maltotetraose [periplasm] | several | - | ECB_03908 | -
MALTtexi: maltoseMaltotriose transport via diffusion (extracellular to periplasm) irreversible | Maltose [extracellular space] -> Maltose [periplasm] | several | - | ECB_03908 | -
MINCYCtpp: Minocycline transport via TolC system | H+ [periplasm] + minocycline [periplasm] -> H+ [cytosol] + minocycline [extracellular space] | several | - | ECB_00414 and ECB_02361 and ECB_02907 | -
MINOHPtexi: myo-inositol phosphate transport via diffusion (extracellular to periplasm) | myo-Inositol hexakisphosphate [extracellular space] -> myo-Inositol hexakisphosphate [periplasm] | several | - | - | -
OCDCAtexi: Octadecanoate transport via facilitated irreversible diffusion (extracellular to periplasm) | octadecanoate (n-C18:0) [extracellular space] -> octadecanoate (n-C18:0) [periplasm] | several | - | ECB_02268 | -
OCDCEAtexi: Octadecenoate (n-C18:1) transport via facilitated irreversible diffusion (extracellular to periplasm) | octadecenoate (n-C18:1) [extracellular space] -> octadecenoate (n-C18:1) [periplasm] | several | - | ECB_02268 | -
PHEMEtiex: protoheme transport irreversible out via diffusion (periplasm to extracellular) | Protoheme [periplasm] -> Protoheme [extracellular space] | several | - | - | -
TTDCAtexi: Tetradecanoate transport via facilitated irreversible diffusion (extracellular to periplasm) | tetradecanoate (n-C14:0) [extracellular space] -> tetradecanoate (n-C14:0) [periplasm] | several | - | ECB_02268 | -
TTDCEAtexi: Tetradecenoate transport via facilitated irreversible diffusion (extracellular to periplasm) | tetradecenoate (n-C14:1) [extracellular space] -> tetradecenoate (n-C14:1) [periplasm] | several | - | ECB_02268 | -
TTRCYCtpp: Tetracycline transport via TolC system | H+ [periplasm] + tetracycline [periplasm] -> H+ [cytosol] + tetracycline [extracellular space] | several | - | ECB_00414 and ECB_02361 and ECB_02907 | -
URItex: uridine transport via diffusion (extracellular to periplasm) | Uridine [extracellular space] <-> Uridine [periplasm] | several | - | ECB_00359 | -
SALCHS4FEtonex: Salmochelin S4 Fe III transport via ton system extracellular | H+ [periplasm] + Salmochelin-S4-Fe-III [extracellular space] -> H+ [cytosol] + Salmochelin-S4-Fe-III [periplasm] | several | - | (ECB_00550 or ECB_02084) and (ECB_01226 and ECB_02879 and ECB_02880) | -
HPAtex: 4-hydroxyphenylacetate transport via diffusion (extracellular to periplasm) | 4-Hydroxyphenylacetate [extracellular space] <-> 4-Hydroxyphenylacetate [periplasm] | several | - | ECB_00238 or ECB_00933 or ECB_01348 or ECB_02142 | -
NOVBCNtex: Novobiocin transport via diffusion (extracellular to periplasm) | novobiocin [extracellular space] <-> novobiocin [periplasm] | several | - | none (spontaneous) | -
NOVBCNtpp: Novobiocin transport via TolC system | H+ [periplasm] + novobiocin [periplasm] -> H+ [cytosol] + novobiocin [extracellular space] | several | - | ECB_00414 and ECB_02361 and ECB_02907 | -
RFAMPtex: Rifampin transport via diffusion (extracellular to periplasm) | rifampin [extracellular space] <-> rifampin [periplasm] | several | - | none (spontaneous) | -
RFAMPtpp: Rifampin transport via TolC system | H+ [periplasm] + rifampin [periplasm] -> H+ [cytosol] + rifampin [extracellular space] | several | - | ECB_00414 and ECB_02361 and ECB_02907 | -